Parageobacillus_toebii_MAG_03_testmultiplegenomes (TheMEMOLab/SalmonMicrobialGenomeAtlas_SMGA): Glutathione metabolism
Organism: Parageobacillus toebii
5 reactions and 7 genes.

1. (5-Glutamyl)-peptide:amino-acid 5-glutamyltransferase
   L-3-Cyanoalanine + L-glutamate + H+ ⇌ gamma-Glutamyl-beta-cyanoalanine + H2O  (cytosol)
   Genes: Parageobacillus_toebii_MAG_03__testmultiplegenomes.RAST.CDS.1915

2. (5-Glutamyl)-peptide:amino-acid 5-glutamyltransferase
   L-3-Cyanoalanine + L-glutamate + 2 H+ → gamma-Glutamyl-3-aminopropiononitrile + CO2 + H2O  (cytosol)
   Genes: Parageobacillus_toebii_MAG_03__testmultiplegenomes.RAST.CDS.1915

3. Alanyl Aminopeptidase (Cys-Gly), EC 3.4.11.1, 3.4.11.2, 3.4.11.23
   L-cysteinylglycine + H2O → L-cysteine + Glycine  (cytosol)
   Genes: (Parageobacillus_toebii_MAG_03__testmultiplegenomes.RAST.CDS.1307 or Parageobacillus_toebii_MAG_03__testmultiplegenomes.RAST.CDS.6 or Parageobacillus_toebii_MAG_03__testmultiplegenomes.RAST.CDS.1418) or Parageobacillus_toebii_MAG_03__testmultiplegenomes.RAST.CDS.2268 or Parageobacillus_toebii_MAG_03__testmultiplegenomes.RAST.CDS.669

4. Gamma-glutamyltransferase
   L-cysteinylglycine + L-glutamate → Reduced glutathione + H2O  (cytosol)
   Genes: Parageobacillus_toebii_MAG_03__testmultiplegenomes.RAST.CDS.1915

5. Glutathione Peroxidase
   2 Reduced glutathione + Hydrogen peroxide → Oxidized glutathione + 2 H2O  (cytosol)
   Genes: Parageobacillus_toebii_MAG_03__testmultiplegenomes.RAST.CDS.1464